Toluene degradation in an organism or community that the file does not name
Subsystem of mbry_add_from_modelseeddrf_1 (xinlia/BuildGEM), a genome-scale metabolic model of an organism or community that the file does not name. It holds 5 reactions.
The model file names no subsystems; reactions are grouped by the subsystem or pathway that their identifiers have in BiGG, VMH, KEGG or MetaCyc, so a group may be only a fragment of its pathway.

reaction | equation | compartment | EC | gene rule | PMID
dienelactone hydrolase | 3-Chloro-2-methyldienelactone + H2O → 3-Chloro-2-methylmaleylacetate + H+ | cytosol | 3.1.1.45 | - | -
dienelactone hydrolase | 2-Chloro-5-methyl-cis-dienelactone + H2O → 2-Chloro-5-methylmaleylacetate + H+ | cytosol | 3.1.1.45 | - | -
toluene, ferredoxin:oxygen oxidoreductase | Phenylcarbinol + H2O + Oxidizedferredoxin → O2 + 2 H+ + Toluol + Reducedferredoxin | cytosol | 1.14.13.-, 1.14.15.- | - | -
Toluene,NADPH:oxogen oxidoreductase (3-hydroxylating) | Toluol + NADPH + O2 + H+ → m-Cresol + H2O + NADP | cytosol | 1.14.13.- | - | -
rxn03937 | Toluol → p-Cresol | cytosol | - | - | -